One subsystem of 817.0 (lanl/friendlyNets), a genome-scale metabolic model of Bacteroides fragilis: 12 reactions and 9 genes.
The model file names no subsystems; reactions are grouped by the subsystem or pathway that their identifiers have in BiGG, VMH, KEGG or MetaCyc, so a group may be only a fragment of its pathway.

reaction | equation | compartment | EC | gene rule | PMID
acetyl-CoA:3-methyl-2-oxobutanoate C-acetyltransferase (thioester-hydrolysing, carboxymethyl-forming) | H2O + Acetyl-CoA + 3-Methyl-2-oxobutanoate => 2-Isopropylmalate + CoA + H+ | cytosol | 2.3.3.13, 4.1.3.12 | WP_005789851.1 | -
2-Isopropylmalate hydro-lyase | 2-Isopropylmalate <=> H2O + 2-Isopropylmaleate | cytosol | 4.2.1.33 | (WP_005789845.1 and WP_234080471.1) or WP_234080471.1 or WP_005789845.1 | -
3-Isopropylmalate hydro-lyase | 3-Isopropylmalate <=> 2-Isopropylmaleate + H2O | cytosol | 4.2.1.33 | (WP_005789845.1 and WP_234080471.1) or WP_234080471.1 or WP_005789845.1 | -
3-Isopropylmalate:NAD+ oxidoreductase | NAD + 3-Isopropylmalate <=> 2-isopropyl-3-oxosuccinate + NADH + H+ | cytosol | 1.1.1.85 | WP_005789841.1 | -
2-Oxo-4-methyl-3-carboxypentanoate decarboxylation | H+ + 2-isopropyl-3-oxosuccinate => CO2 + 4MOP | cytosol | - | - | -
(2R,3S)-3-methylmalate:NAD+ oxidoreductase | NADH + CO2 + 2-Oxobutyrate <=> D-erythro-3-Methylmalate + NAD | cytosol | 1.1.1.85 | WP_005789841.1 | -
(R)-2,3-Dihydroxy-3-methylbutanoate:NADP+ oxidoreductase (isomerizing) | NADP + 2,3-Dihydroxy-isovalerate <=> 2-Oxo-3-hydroxyisovalerate + NADPH + H+ | cytosol | 1.1.1.86 | WP_005790693.1 | -
rxn05109 | H2O + Pyruvate + Acetyl-CoA => D-Citramalate + CoA + H+ | cytosol | 2.3.1.182 | WP_005789843.1 | -
pyruvate:2-oxobutanoate acetaldehydetransferase (decarboxylating) | Pyruvate + H+ + 2-Oxobutyrate => 2-Aceto-2-hydroxybutanoate + CO2 | cytosol | 2.2.1.6 | WP_005790701.1 or WP_005790699.1 | -
(S)-2-Aceto-2-hydroxybutanoate:NADP+ oxidoreductase (isomerizing) | 2-Aceto-2-hydroxybutanoate => (R)-3-Hydroxy-3-methyl-2-oxopentanoate | cytosol | 1.1.1.86, 5.4.99.3 | - | -
(R)-2,3-Dihydroxy-3-methylpentanoate:NADP+ oxidoreductase (isomerizing) | NADPH + H+ + (R)-3-Hydroxy-3-methyl-2-oxopentanoate => NADP + 2,3-Dihydroxy-3-methylvalerate | cytosol | 1.1.1.86 | - | -
(R)-2,3-Dihydroxy-3-methylpentanoate hydro-lyase | 2,3-Dihydroxy-3-methylvalerate => H2O + 3MOP | cytosol | 4.2.1.9 | WP_005790703.1 | -

Subsystem: Valine, leucine and isoleucine biosynthesis